Galactose Degradation/Leloir Pathway (SMP0435000)

Organism: Acidaminococcus intestini RyC-MR95
Category: Metabolite Pathway / Metabolic
Propagated by homology from SMP0000903

Description:
The degradation of galactose, also known as Leloir pathway, requires 3 main enzymes once Beta-D-galactose has been converted to galactose through an Aldose-1-epimerase. These are: galactokinase , galactose-1-phosphate uridylyltransferase and UDP-glucose 4-epimerase. Beta-D-galactose can be uptaken from the environment through a galactose proton symporter. It can also be produced by lactose degradation involving a lactose permease to uptake lactose from the environment and a beta-galactosidase to turn lactose into Beta-D-galactose. Galactose is degraded through the following process: Beta-D-galactose is introduced into the cytoplasm through a galactose proton symporter, or it can be synthesized from an alpha lactose that is introduced into the cytoplasm through a lactose permease. Alpha lactose interacts with water through a beta-galactosidase resulting in a beta-D-glucose and beta-D-galactose. Beta-D-galactose is isomerized into D-galactose. D-Galactose undergoes phosphorylation through a galactokinase, hence producing galactose 1 phosphate. On the other side of the pathway, a gluose-1-phosphate (product of the interaction of alpha-D-glucose 6-phosphate with a phosphoglucomutase resulting in a alpha-D-glucose-1-phosphate, an isomer of Glucose 1-phosphate, or an isomer of Beta-D-glucose 1-phosphate) interacts with UTP and a hydrogen ion in order to produce a uridine diphosphate glucose. This is followed by the interaction of galactose-1-phosphate with an established amount of uridine diphosphate glucose through a galactose-1-phosphate uridylyltransferase, which in turn output a glucose-1-phosphate and a uridine diphosphate galactose. The glucose -1-phosphate is transformed into a uridine diphosphate glucose through UTP--glucose-1-phosphate uridylyltransferase. The product, uridine diphosphate glucose, can undergo a reversible reaction in which it can be turned into uridine diphosphategalactose through an UDP-glucose 4-epimerase, and so the cycle can keep going as long as more lactose or galactose is imported into the cell.